# Metabolic pathways - Cnuibacter physcomitrellae (part 5 of 7)
KEGG pathway cphy01100
Organism: Cnuibacter physcomitrellae (Prokaryotes > Bacteria > Actinomycetota > Cnuibacter)
Projected from a reference pathway through KEGG orthologs, so not all of it need apply to this organism.

Further reactions
* Decaprenol phosphate + UDP-N-acetyl-D-glucosamine <=> GlcNAc-pyrophosphoryldecaprenol. UDP-N-acetyl-D-glucosamine + Decaprenol phosphate <=> UMP + GlcNAc-pyrophosphoryldecaprenol (R12075, EC 2.7.8.35). Catalysed by UDP-GlcNAc:undecaprenyl-phosphate/decaprenyl-phosphate GlcNAc-1-phosphate transferase: B5808_10390.
* GlcNAc-pyrophosphoryldecaprenol + dTDP-L-rhamnose <=> Rhamnosyl-N-acetyl-glucosaminyl-decaprenyl diphosphate. dTDP-L-rhamnose + GlcNAc-pyrophosphoryldecaprenol <=> dTDP + Rhamnosyl-N-acetyl-glucosaminyl-decaprenyl diphosphate (R12077, EC 2.4.1.289). Catalysed by N-acetylglucosaminyl-diphospho-decaprenol L-rhamnosyltransferase: B5808_00820, B5808_12790.
* 1D-myo-Inositol 3-phosphate <=> myo-Inositol. 1D-myo-Inositol 3-phosphate + H2O <=> myo-Inositol + Orthophosphate (R01187, EC 3.1.3.25). Catalysed by myo-inositol-1(or 4)-monophosphatase: B5808_14180.
* N4-Acetylaminobutanal <=> 4-Acetamidobutanoate. N4-Acetylaminobutanal + NAD+ + H2O <=> 4-Acetamidobutanoate + NADH + H+ (R05050, EC 1.2.1.3). Catalysed by aldehyde dehydrogenase (NAD+): B5808_10220.
* 2-Oxo-2,3-dihydrofuran-5-acetate <=> 3-Oxoadipate. 2-Oxo-2,3-dihydrofuran-5-acetate + H2O <=> 3-Oxoadipate (R02991, EC 3.1.1.24). Catalysed by 3-oxoadipate enol-lactonase: B5808_08300, B5808_18070; 3-oxoadipate enol-lactonase / 4-carboxymuconolactone decarboxylase: B5808_03025.
* 1-Acyl-sn-glycerol 3-phosphate <=> Phosphatidate. Phosphatidate + CoA <=> 1-Acyl-sn-glycerol 3-phosphate + Acyl-CoA (R02241, EC 2.3.1.51). Catalysed by 1-acyl-sn-glycerol-3-phosphate acyltransferase: B5808_03580, B5808_07480, B5808_07870.
* 2,5-Dioxopentanoate <=> 2-Oxoglutarate. 2,5-Dioxopentanoate + NADP+ + H2O <=> 2-Oxoglutarate + NADPH + H+ (R00264, EC 1.2.1.3). Catalysed by aldehyde dehydrogenase (NAD+): B5808_10220.
* dTDP-4-oxo-6-deoxy-D-glucose <=> dTDP-4-amino-4,6-dideoxy-D-galactose. dTDP-4-amino-4,6-dideoxy-D-galactose + 2-Oxoglutarate <=> dTDP-4-oxo-6-deoxy-D-glucose + L-Glutamate (R04438, EC 2.6.1.59). Catalysed by dTDP-4-amino-4,6-dideoxygalactose transaminase: B5808_12820.
* Benzaldehyde <=> Benzoate. Benzaldehyde + NAD+ + H2O <=> Benzoate + NADH + H+ (R01419, EC 1.2.1.28). Catalysed by benzaldehyde dehydrogenase (NAD): B5808_02285.
* Phosphatidate <=> CDP-diacylglycerol. CTP + Phosphatidate <=> Diphosphate + CDP-diacylglycerol (R01799, EC 2.7.7.41). Catalysed by phosphatidate cytidylyltransferase: B5808_06150.
* L-Arogenate <=> L-Phenylalanine. L-Arogenate <=> L-Phenylalanine + H2O + CO2 (R00691, EC 4.2.1.51). Catalysed by prephenate dehydratase: B5808_03075.
* Betaine aldehyde <=> Betaine. Betaine aldehyde + NAD+ + H2O <=> Betaine + NADH + 2 H+ (R02565, EC 1.2.1.8). Catalysed by betaine-aldehyde dehydrogenase: B5808_02345.
* Betaine aldehyde <=> Betaine. Betaine aldehyde + NADP+ + H2O <=> Betaine + NADPH + 2 H+ (R02566, EC 1.2.1.8). Catalysed by betaine-aldehyde dehydrogenase: B5808_02345.
* UDP-N-acetyl-D-mannosamine <=> UDP-N-acetyl-D-mannosaminouronate. UDP-N-acetyl-D-mannosamine + 2 NAD+ + H2O <=> UDP-N-acetyl-D-mannosaminouronate + 2 NADH + 2 H+ (R03317, EC 1.1.1.336). Catalysed by UDP-N-acetyl-D-mannosaminuronic acid dehydrogenase: B5808_12720.
* Hexadecanoic acid <=> Palmitoyl-CoA. ATP + Hexadecanoic acid + CoA <=> AMP + Palmitoyl-CoA + Diphosphate (R01280, EC 6.2.1.3). Catalysed by long-chain-fatty-acid---CoA ligase: B5808_05835, B5808_07860, B5808_19120.
* D-Ribose 5-phosphate <=> 5-Phospho-alpha-D-ribose 1-diphosphate. ATP + D-Ribose 5-phosphate <=> AMP + 5-Phospho-alpha-D-ribose 1-diphosphate (R01049, EC 2.7.6.1). Catalysed by ribose-phosphate pyrophosphokinase: B5808_05995.
* D-Ribose 5-phosphate + D-Glyceraldehyde 3-phosphate + L-Glutamine <=> Pyridoxal phosphate. D-Ribose 5-phosphate + D-Glyceraldehyde 3-phosphate + L-Glutamine <=> Pyridoxal phosphate + L-Glutamate + 3 H2O + Orthophosphate (R10089, EC 4.3.3.6). Catalysed by pyridoxal 5'-phosphate synthase pdxS subunit: B5808_09515; pyridoxal 5'-phosphate synthase pdxT subunit: B5808_09510.
* 2-Oxoadipate <=> Glutaryl-CoA. 2-Oxoadipate + CoA + NAD+ <=> Glutaryl-CoA + CO2 + NADH + H+ (R01933, EC 1.2.1.-). Catalysed by dihydrolipoyl dehydrogenase: B5808_08420, B5808_09745.
* Malonyl-[acyl-carrier protein] + Hexadecanoyl-[acp] <=> 3-Oxostearoyl-[acp]. Hexadecanoyl-[acp] + Malonyl-[acyl-carrier protein] <=> 3-Oxostearoyl-[acp] + Acyl-carrier protein + CO2 (R07762, EC 2.3.1.179). Catalysed by 3-oxoacyl-[acyl-carrier-protein] synthase II: B5808_09980.
* 3-Oxostearoyl-[acp] <=> (3R)-3-Hydroxyoctadecanoyl-[acyl-carrier protein]. 3-Oxostearoyl-[acp] + NADPH + H+ <=> (3R)-3-Hydroxyoctadecanoyl-[acyl-carrier protein] + NADP+ (R07763, EC 1.1.1.100). Catalysed by 3-oxoacyl-[acyl-carrier protein] reductase: B5808_17220, B5808_17805, B5808_18030, B5808_19130.
* Octanoic acid <=> [Lipoyl-carrier protein E2]-N6-octanoyl-L-lysine. ATP + Octanoic acid + Lipoyl-carrier protein E2 <=> [Lipoyl-carrier protein E2]-N6-octanoyl-L-lysine + AMP + Diphosphate (R12429, EC 6.3.1.20). Catalysed by lipoate---protein ligase: B5808_01750.
* Retinol <=> Retinal. Retinol + NAD+ <=> Retinal + NADH + H+ (R02124, EC 1.1.1.1). Catalysed by S-(hydroxymethyl)glutathione dehydrogenase / alcohol dehydrogenase: B5808_00750; alcohol dehydrogenase, propanol-preferring: B5808_08775.
* CoA <=> Acyl-carrier protein. CoA + Apo-[acyl-carrier protein] <=> Adenosine 3',5'-bisphosphate + Acyl-carrier protein (R01625, EC 2.7.8.7, 2.7.8.-). Catalysed by holo-[acyl-carrier protein] synthase: B5808_04900; 4'-phosphopantetheinyl transferase: B5808_18635.
* Acetoacetyl-CoA <=> Acetoacetate. Succinyl-CoA + Acetoacetate <=> Succinate + Acetoacetyl-CoA (R00410, EC 2.8.3.5). Catalysed by 3-oxoacid CoA-transferase subunit A: B5808_02835; 3-oxoacid CoA-transferase subunit B: B5808_02840.
* 3-Oxopropanoate <=> beta-Alanine. beta-Alanine + 2-Oxoglutarate <=> 3-Oxopropanoate + L-Glutamate (R00908, EC 2.6.1.19, 2.6.1.55). Catalysed by 4-aminobutyrate aminotransferase / (S)-3-amino-2-methylpropionate transaminase / 5-aminovalerate transaminase: B5808_07620, B5808_14950, B5808_17095; taurine---2-oxoglutarate transaminase: B5808_11900.
* Propanoyl-CoA <=> Propanoyl phosphate. Propanoyl-CoA + Orthophosphate <=> Propanoyl phosphate + CoA (R00921, EC 2.3.1.8). Catalysed by phosphate acetyltransferase: B5808_13710.
* Propanoyl-CoA <=> 2-Methylacetoacetyl-CoA. Propanoyl-CoA + Acetyl-CoA <=> CoA + 2-Methylacetoacetyl-CoA (R00927, EC 2.3.1.16). Catalysed by acetyl-CoA acyltransferase: B5808_09630.
* Propanoyl-CoA <=> Enzyme N6-(S-propyldihydrolipoyl)lysine. Propanoyl-CoA + Enzyme N6-(dihydrolipoyl)lysine <=> CoA + Enzyme N6-(S-propyldihydrolipoyl)lysine (R10998, EC 2.3.1.168). Catalysed by 2-oxoisovalerate dehydrogenase E2 component (dihydrolipoyl transacylase): B5808_18860.
* 2,5-Dichloro-4-oxohex-2-enedioate <=> 2,5-Dichloro-carboxymethylenebut-2-en-4-olide. 2,5-Dichloro-carboxymethylenebut-2-en-4-olide + H2O <=> 2,5-Dichloro-4-oxohex-2-enedioate (R06835, EC 3.1.1.45). Catalysed by carboxymethylenebutenolidase: B5808_18720.
* Fumarate <=> L-Aspartate. L-Aspartate <=> Fumarate + Ammonia (R00490, EC 4.3.1.1). Catalysed by aspartate ammonia-lyase: aspA (B5808_10215).
* L-Glutamate <=> L-Glutamine. L-Glutamine + H2O <=> L-Glutamate + Ammonia (R00256, EC 3.5.1.2, 6.3.5.5). Catalysed by carbamoyl-phosphate synthase large subunit: carB; carbamoyl-phosphate synthase small subunit: B5808_09355; phosphoribosylformylglycinamidine synthase subunit PurQ / glutaminase: B5808_15125.
* L-Glutamate <=> D-Glutamate (R00260, EC 5.1.1.3). Catalysed by glutamate racemase: B5808_10720.
* 2-Oxoglutarate <=> L-Glutamate. 2 L-Glutamate + NADP+ <=> L-Glutamine + 2-Oxoglutarate + NADPH + H+ (R00114, EC 1.4.1.13). Catalysed by glutamate synthase (NADPH) large chain: B5808_09240; glutamate synthase (NADPH) small chain: gltD.
* L-Glutamate <=> (S)-1-Pyrroline-5-carboxylate. (S)-1-Pyrroline-5-carboxylate + NAD+ + 2 H2O <=> L-Glutamate + NADH + H+ (R00707, EC 1.2.1.88). Catalysed by RHH-type transcriptional regulator, proline utilization regulon repressor / proline dehydrogenase / delta 1-pyrroline-5-carboxylate dehydrogenase: B5808_00340, B5808_01515.
* 2-Oxoglutarate <=> L-Glutamate. L-Glutamate + NAD+ + H2O <=> 2-Oxoglutarate + Ammonia + NADH + H+ (R00243, EC 1.4.1.3). Catalysed by glutamate dehydrogenase (NAD(P)+): B5808_17100.
* (4R)-4-Hydroxy-2-oxoglutarate <=> L-erythro-4-Hydroxyglutamate. L-erythro-4-Hydroxyglutamate + 2-Oxoglutarate <=> (4R)-4-Hydroxy-2-oxoglutarate + L-Glutamate (R05052, EC 2.6.1.1). Catalysed by aspartate aminotransferase: B5808_14085, B5808_18580.
* L-erythro-4-Hydroxyglutamate <=> L-1-Pyrroline-3-hydroxy-5-carboxylate. L-1-Pyrroline-3-hydroxy-5-carboxylate + NAD+ + 2 H2O <=> L-erythro-4-Hydroxyglutamate + NADH + H+ (R04444, EC 1.2.1.88). Catalysed by RHH-type transcriptional regulator, proline utilization regulon repressor / proline dehydrogenase / delta 1-pyrroline-5-carboxylate dehydrogenase: B5808_00340, B5808_01515.
* L-erythro-4-Hydroxyglutamate <=> L-1-Pyrroline-3-hydroxy-5-carboxylate. L-1-Pyrroline-3-hydroxy-5-carboxylate + NADP+ + 2 H2O <=> L-erythro-4-Hydroxyglutamate + NADPH + H+ (R04445, EC 1.2.1.88). Catalysed by RHH-type transcriptional regulator, proline utilization regulon repressor / proline dehydrogenase / delta 1-pyrroline-5-carboxylate dehydrogenase: B5808_00340, B5808_01515.
* L-erythro-4-Hydroxyglutamate <=> L-4-Hydroxyglutamate semialdehyde. L-erythro-4-Hydroxyglutamate + NADH + H+ <=> L-4-Hydroxyglutamate semialdehyde + NAD+ + H2O (R05051, EC 1.2.1.88). Catalysed by RHH-type transcriptional regulator, proline utilization regulon repressor / proline dehydrogenase / delta 1-pyrroline-5-carboxylate dehydrogenase: B5808_00340, B5808_01515.
* Glyoxylate <=> Glycolate. Glycolate + Acceptor <=> Glyoxylate + Reduced acceptor (R00476, EC 1.1.99.14). Catalysed by glycolate dehydrogenase FAD-linked subunit: B5808_10210.
* Pyridoxine <=> Pyridoxine phosphate. ATP + Pyridoxine <=> ADP + Pyridoxine phosphate (R01909, EC 2.7.1.35). Catalysed by pyridoxine kinase: B5808_01175.
* Hydroxypyruvate <=> 2-Hydroxy-3-oxopropanoate (R01394, EC 5.3.1.22). Catalysed by hydroxypyruvate isomerase: B5808_02870.
* Glycine <=> L-Threonine. L-Threonine <=> Glycine + Acetaldehyde (R00751, EC 4.1.2.48). Catalysed by threonine aldolase: B5808_16980.
* Pyruvate <=> (S)-Lactate. (S)-Lactate + 2 Ferricytochrome c <=> Pyruvate + 2 Ferrocytochrome c + 2 H+ (R00196, EC 1.1.2.3). Catalysed by L-lactate dehydrogenase (cytochrome): B5808_03810.
* (S)-Lactate <=> Acetate. (S)-Lactate + Oxygen <=> Acetate + CO2 + H2O (R00319, EC 1.13.12.4). Catalysed by lactate 2-monooxygenase: B5808_00200.
* Acetate <=> Acetyl-CoA. ATP + Acetate + CoA <=> ADP + Acetyl-CoA + Orthophosphate (R00229, EC 6.2.1.13). Catalysed by acetate---CoA ligase (ADP-forming): B5808_20115.
* Acetate <=> Acetyl adenylate. ATP + Acetate <=> Diphosphate + Acetyl adenylate (R00316, EC 6.2.1.1). Catalysed by acetyl-CoA synthetase: B5808_16760, B5808_17685.
* Acetyl adenylate <=> Acetyl-CoA. Acetyl adenylate + CoA <=> AMP + Acetyl-CoA (R00236, EC 6.2.1.1). Catalysed by acetyl-CoA synthetase: B5808_16760, B5808_17685.
* Acetaldehyde <=> Acetate. Acetaldehyde + NAD+ + H2O <=> Acetate + NADH + H+ (R00710, EC 1.2.1.3). Catalysed by aldehyde dehydrogenase (NAD+): B5808_10220.
* Acetaldehyde <=> Acetate. Acetaldehyde + NADP+ + H2O <=> Acetate + NADPH + H+ (R00711, EC 1.2.1.-). Catalysed by aldehyde dehydrogenase: B5808_04295.
* Pyruvate <=> Acetyl-CoA. Pyruvate + CoA + NAD+ <=> Acetyl-CoA + CO2 + NADH + H+ (R00209, EC 1.2.1.104). Catalysed by pyruvate dehydrogenase E1 component: B5808_09955; dihydrolipoyl dehydrogenase: B5808_08420, B5808_09745; pyruvate dehydrogenase E2 component (dihydrolipoyllysine-residue acetyltransferase): B5808_09750, B5808_11405, B5808_16930.
* Pyruvate <=> L-Cysteine. L-Cysteine + H2O <=> Hydrogen sulfide + Pyruvate + Ammonia (R00782, EC 4.4.1.13). Catalysed by cysteine-S-conjugate beta-lyase: B5808_16745.
* L-Cystine <=> Thiocysteine. L-Cystine + H2O <=> Pyruvate + Ammonia + Thiocysteine (R02408, EC 4.4.1.13). Catalysed by cysteine-S-conjugate beta-lyase: B5808_16745.
* L-Cysteate <=> 3-Sulfopyruvate. L-Cysteate + 2-Oxoglutarate <=> 3-Sulfopyruvate + L-Glutamate (R02433, EC 2.6.1.1). Catalysed by aspartate aminotransferase: B5808_14085, B5808_18580.
* D-Alanine <=> D-Alanyl-D-alanine. ATP + 2 D-Alanine <=> ADP + Orthophosphate + D-Alanyl-D-alanine (R01150, EC 6.3.2.4). Catalysed by D-alanine-D-alanine ligase: B5808_12030, B5808_19000.
* Pyruvate <=> Mercaptopyruvate. Mercaptopyruvate + Thioredoxin <=> Hydrogen sulfide + Pyruvate + Thioredoxin disulfide (R03105, EC 2.8.1.2). Catalysed by thiosulfate/3-mercaptopyruvate sulfurtransferase: B5808_09605.
* Pyruvate <=> Acetate. Pyruvate + Ubiquinone + H2O <=> Acetate + Ubiquinol + CO2 (R03145, EC 1.2.5.1). Catalysed by pyruvate dehydrogenase (quinone): B5808_12950, B5808_16630.
* 3-Sulfinylpyruvate <=> 3-Sulfino-L-alanine. 3-Sulfino-L-alanine + 2-Oxoglutarate <=> 3-Sulfinylpyruvate + L-Glutamate (R02619, EC 2.6.1.1). Catalysed by aspartate aminotransferase: B5808_14085, B5808_18580.
* L-Cysteine + [Enzyme]-cysteine <=> [Enzyme]-S-sulfanylcysteine. [Enzyme]-cysteine + L-Cysteine <=> [Enzyme]-S-sulfanylcysteine + L-Alanine (R07460, EC 2.8.1.7). Catalysed by cysteine desulfurase: B5808_06250, B5808_16450.
* Taurine <=> Sulfoacetaldehyde. Taurine + 2-Oxoglutarate <=> Sulfoacetaldehyde + L-Glutamate (R01684, EC 2.6.1.55). Catalysed by taurine---2-oxoglutarate transaminase: B5808_11900.
* Mercaptopyruvate <=> L-Cysteine. L-Cysteine + 2-Oxoglutarate <=> Mercaptopyruvate + Glutamate (R00896, EC 2.6.1.1). Catalysed by aspartate aminotransferase: B5808_14085, B5808_18580.
* Phosphoenolpyruvate <=> Pyruvate. Nucleoside triphosphate + Pyruvate <=> NDP + Phosphoenolpyruvate (R02320, EC 2.7.1.40). Catalysed by pyruvate kinase: B5808_09230.
* Phosphoenolpyruvate <=> Enolpyruvoyl-2-diphospho-5'-guanosine. Phosphoenolpyruvate + GTP <=> Enolpyruvoyl-2-diphospho-5'-guanosine + Diphosphate (R12646, EC 2.7.7.105). Catalysed by 2-phospho-L-lactate/phosphoenolpyruvate guanylyltransferase: B5808_11975.
* Enolpyruvoyl-2-diphospho-5'-guanosine <=> Dehydro coenzyme F420-0. Enolpyruvoyl-2-diphospho-5'-guanosine + 7,8-Didemethyl-8-hydroxy-5-deazariboflavin <=> GMP + Dehydro coenzyme F420-0 (R12648, EC 2.7.8.28). Catalysed by LPPG:FO 2-phospho-L-lactate transferase: B5808_11950.
* Oxaloacetate <=> L-Aspartate. L-Aspartate + H2O + Oxygen <=> Oxaloacetate + Ammonia + Hydrogen peroxide (R00357, EC 1.4.3.16). Catalysed by L-aspartate oxidase: B5808_16460.
* Oxaloacetate <=> Pyruvate. Oxaloacetate + 2 Sodium cation <=> Pyruvate + CO2 + 2 Sodium cation (R12212, EC 7.2.4.2). Catalysed by oxaloacetate decarboxylase (Na+ extruding) subunit alpha: B5808_20180.
* 2-Oxoglutarate <=> Succinyl-CoA. 2-Oxoglutarate + CoA + NAD+ <=> Succinyl-CoA + CO2 + NADH + H+ (R08549, EC 1.2.1.105). Catalysed by dihydrolipoyl dehydrogenase: B5808_08420, B5808_09745; multifunctional 2-oxoglutarate metabolism enzyme: B5808_10605.
* D-Glutamate <=> D-Glutamine. D-Glutamine + H2O <=> D-Glutamate + Ammonia (R01579, EC 3.5.1.2). Catalysed by phosphoribosylformylglycinamidine synthase subunit PurQ / glutaminase: B5808_15125.
* 5'-Methylthioadenosine <=> 5'-S-Methyl-5'-thioinosine. 5'-Methylthioadenosine + H2O <=> 5'-S-Methyl-5'-thioinosine + Ammonia (R09660, EC 3.5.4.31). Catalysed by 5-methylthioadenosine/S-adenosylhomocysteine deaminase: B5808_15750.
* Succinate semialdehyde <=> 2,4-Dihydroxyhept-2-enedioate. Succinate semialdehyde + Pyruvate <=> 2,4-Dihydroxyhept-2-enedioate (R01647, EC 4.1.2.52). Catalysed by 4-hydroxy-2-oxoheptanedioate aldolase: B5808_00915, B5808_00990.
* 2-Hydroxy-6-oxoocta-2,4,7-trienoate <=> 3-Vinylcatechol. 3-Vinylcatechol + Oxygen <=> 2-Hydroxy-6-oxoocta-2,4,7-trienoate (R05404, EC 1.13.11.2). Catalysed by catechol 2,3-dioxygenase: B5808_02955; catechol 2,3-dioxygenase: B5808_15095.
* (S)-3-Hydroxyisobutyrate <=> (S)-Methylmalonate semialdehyde. (S)-3-Hydroxyisobutyrate + NAD+ <=> (S)-Methylmalonate semialdehyde + NADH + H+ (R05066, EC 1.1.1.31). Catalysed by 3-hydroxyisobutyrate dehydrogenase: B5808_02395, B5808_06465, B5808_07070, B5808_16130, B5808_17770.
* (S)-Methylmalonate semialdehyde <=> Propanoyl-CoA. (S)-Methylmalonate semialdehyde + CoA + NAD+ <=> Propanoyl-CoA + CO2 + NADH + H+ (R00935, EC 1.2.1.27). Catalysed by malonate-semialdehyde dehydrogenase (acetylating) / methylmalonate-semialdehyde dehydrogenase: B5808_11210.
* (S)-Methylmalonate semialdehyde <=> Methylmalonate. (S)-Methylmalonate semialdehyde + NAD+ + H2O <=> Methylmalonate + NADH + H+ (R03869, EC 1.2.1.3). Catalysed by aldehyde dehydrogenase (NAD+): B5808_10220.
* (S)-Methylmalonate semialdehyde <=> L-3-Aminoisobutanoate. L-3-Aminoisobutanoate + 2-Oxoglutarate <=> (S)-Methylmalonate semialdehyde + L-Glutamate (R04188, EC 2.6.1.22). Catalysed by 4-aminobutyrate aminotransferase / (S)-3-amino-2-methylpropionate transaminase / 5-aminovalerate transaminase: B5808_07620, B5808_14950, B5808_17095.
* 2-Methylpropanoyl-CoA <=> [Dihydrolipoyllysine-residue (2-methylpropanoyl)transferase] S-(2-methylpropanoyl)dihydrolipoyllysine. 2-Methylpropanoyl-CoA + Enzyme N6-(dihydrolipoyl)lysine <=> CoA + [Dihydrolipoyllysine-residue (2-methylpropanoyl)transferase] S-(2-methylpropanoyl)dihydrolipoyllysine (R02662, EC 2.3.1.168). Catalysed by 2-oxoisovalerate dehydrogenase E2 component (dihydrolipoyl transacylase): B5808_18860.
* 2-Phenylacetamide <=> Phenylacetic acid. 2-Phenylacetamide + H2O <=> Phenylacetic acid + Ammonia (R02540, EC 3.5.1.4). Catalysed by amidase: B5808_02180, B5808_10505, B5808_11850, B5808_13775, B5808_14245, B5808_15180, B5808_18795.
* 4-Hydroxyphenylacetate <=> 3,4-Dihydroxyphenylacetate. 4-Hydroxyphenylacetate + Oxygen + NADH + H+ <=> 3,4-Dihydroxyphenylacetate + NAD+ + H2O (R02698, EC 1.14.14.9). Catalysed by 4-hydroxyphenylacetate 3-monooxygenase: B5808_01110.
* Mandelonitrile <=> Prunasin. Prunasin + H2O <=> Mandelonitrile + D-Glucose (R02558, EC 3.2.1.21). Catalysed by beta-glucosidase: B5808_00545, B5808_13745, B5808_14730, B5808_15955; beta-glucosidase: B5808_02600, B5808_11370.
* Prunasin <=> Amygdalin. Prunasin + D-Glucose <=> Amygdalin + H2O (R02985, EC 3.2.1.21). Catalysed by beta-glucosidase: B5808_00545, B5808_13745, B5808_14730, B5808_15955; beta-glucosidase: B5808_02600, B5808_11370.
* Isoquercitrin <=> Rutin. Rutin + H2O <=> Isoquercitrin + beta-L-Rhamnose (R13063, EC 3.2.1.40). Catalysed by alpha-L-rhamnosidase: B5808_02485, B5808_14690.
* Quercetin <=> Isoquercitrin. Isoquercitrin + H2O <=> Quercetin + beta-D-Glucose (R13065, EC 3.2.1.21). Catalysed by beta-glucosidase: B5808_00545, B5808_13745, B5808_14730, B5808_15955; beta-glucosidase: B5808_02600, B5808_11370.
* Itaconate <=> Itaconyl-CoA. ATP + Itaconate + CoA <=> ADP + Orthophosphate + Itaconyl-CoA (R02404, EC 6.2.1.5). Catalysed by succinyl-CoA synthetase alpha subunit: B5808_05060; succinyl-CoA synthetase beta subunit: B5808_05055.
* D-Fructose 6-phosphate <=> D-Fructose 1,6-bisphosphate. Diphosphate + D-Fructose 6-phosphate <=> Orthophosphate + D-Fructose 1,6-bisphosphate (R00764, EC 2.7.1.90). Catalysed by ATP-dependent phosphofructokinase / diphosphate-dependent phosphofructokinase: B5808_09135.
* GTP <=> Guanosine 3'-diphosphate 5'-triphosphate. ATP + GTP <=> AMP + Guanosine 3'-diphosphate 5'-triphosphate (R00429, EC 2.7.6.5). Catalysed by GTP diphosphokinase / guanosine-3',5'-bis(diphosphate) 3'-diphosphatase: B5808_09470.
* Guanosine 3'-diphosphate 5'-triphosphate <=> Guanosine 3',5'-bis(diphosphate). Guanosine 3'-diphosphate 5'-triphosphate + H2O <=> Guanosine 3',5'-bis(diphosphate) + Orthophosphate (R03409, EC 3.6.1.11, 3.6.1.40). Catalysed by exopolyphosphatase / guanosine-5'-triphosphate,3'-diphosphate pyrophosphatase: B5808_14140.
* Guanosine 3',5'-bis(diphosphate) <=> GDP. Guanosine 3',5'-bis(diphosphate) + H2O <=> GDP + Diphosphate (R00336, EC 3.1.7.2). Catalysed by GTP diphosphokinase / guanosine-3',5'-bis(diphosphate) 3'-diphosphatase: B5808_09470.
* GDP <=> GTP. GTP + Pyruvate <=> GDP + Phosphoenolpyruvate (R00430, EC 2.7.1.40). Catalysed by pyruvate kinase: B5808_09230.
* Guanine <=> GMP. GMP + Diphosphate <=> Guanine + 5-Phospho-alpha-D-ribose 1-diphosphate (R01229, EC 2.4.2.8). Catalysed by hypoxanthine phosphoribosyltransferase: B5808_04140.
* Xanthine <=> Xanthosine 5'-phosphate. Xanthosine 5'-phosphate + Diphosphate <=> Xanthine + 5-Phospho-alpha-D-ribose 1-diphosphate (R02142, EC 2.4.2.8). Catalysed by hypoxanthine phosphoribosyltransferase: B5808_04140.
* Xanthosine 5'-phosphate <=> Xanthosine. Xanthosine 5'-phosphate + H2O <=> Xanthosine + Orthophosphate (R02719, EC 3.1.3.5). Catalysed by 5'-nucleotidase: B5808_15110; 5'-nucleotidase: B5808_16480.
* Xanthosine <=> Xanthine. Xanthosine + Orthophosphate <=> Xanthine + alpha-D-Ribose 1-phosphate (R02297, EC 2.4.2.1). Catalysed by purine-nucleoside phosphorylase: B5808_12940; purine-nucleoside phosphorylase: B5808_15735.
* dGTP <=> dGMP. dGTP + H2O <=> dGMP + Diphosphate (R01855, EC 3.6.1.-). Catalysed by XTP/dITP diphosphohydrolase: B5808_10710.
* dGTP <=> Deoxyguanosine. dGTP + H2O <=> Deoxyguanosine + Triphosphate (R01856, EC 3.1.5.1). Catalysed by dGTPase: B5808_10070, B5808_16595.
* Deoxyguanosine <=> dGMP. dGMP + H2O <=> Deoxyguanosine + Orthophosphate (R01968, EC 3.1.3.5). Catalysed by 5'-nucleotidase: B5808_15110; 5'-nucleotidase: B5808_16480.
* Deoxyguanosine <=> Guanine. Deoxyguanosine + Orthophosphate <=> Guanine + 2-Deoxy-D-ribose 1-phosphate (R01969, EC 2.4.2.1). Catalysed by purine-nucleoside phosphorylase: B5808_12940; purine-nucleoside phosphorylase: B5808_15735.
* Dihydrofolate <=> Folate. Dihydrofolate + NAD+ <=> Folate + NADH + H+ (R02235, EC 1.5.1.3). Catalysed by dihydrofolate reductase: B5808_04485.
* Folate <=> Tetrahydrofolate. Tetrahydrofolate + 2 NAD+ <=> Folate + 2 NADH + 2 H+ (R00937, EC 1.5.1.3). Catalysed by dihydrofolate reductase: B5808_04485.
* Tetrahydrofolate <=> 10-Formyltetrahydrofolate. 10-Formyltetrahydrofolate + H2O <=> Formate + Tetrahydrofolate (R00944, EC 3.5.1.10). Catalysed by formyltetrahydrofolate deformylase: B5808_05195.
* Folinic acid <=> 5,10-Methenyltetrahydrofolate. ATP + Folinic acid + H+ <=> ADP + Orthophosphate + 5,10-Methenyltetrahydrofolate (R02301, EC 6.3.3.2). Catalysed by 5-formyltetrahydrofolate cyclo-ligase: B5808_05655.
* Tetrahydrofolate <=> 10-Formyltetrahydrofolate. L-Methionyl-tRNA + 10-Formyltetrahydrofolate <=> Tetrahydrofolate + N-Formylmethionyl-tRNA (R03940, EC 2.1.2.9). Catalysed by methionyl-tRNA formyltransferase: B5808_09315.
* Tetrahydrofolate <=> 5,10-Methenyltetrahydrofolate. 5'-Phosphoribosylglycinamide + 5,10-Methenyltetrahydrofolate + H2O <=> 5'-Phosphoribosyl-N-formylglycinamide + Tetrahydrofolate (R04326, EC 2.1.2.2). Catalysed by phosphoribosylglycinamide formyltransferase 1: B5808_05075.
* Folate <=> Tetrahydrofolate. Tetrahydrofolate + 2 NADP+ <=> Folate + 2 NADPH + 2 H+ (R00940, EC 1.5.1.3). Catalysed by dihydrofolate reductase: B5808_04485.
* Dihydrofolate <=> Folate. Dihydrofolate + NADP+ <=> Folate + NADPH + H+ (R02236, EC 1.5.1.3). Catalysed by dihydrofolate reductase: B5808_04485.
* L-Methionine <=> Methanethiol. O-Acetyl-L-homoserine + Methanethiol <=> L-Methionine + Acetate (R00651, EC 2.5.1.49). Catalysed by O-acetylhomoserine (thiol)-lyase: B5808_07185, B5808_08145, B5808_10540.
* Thiosulfate <=> Sulfite. Thiosulfate + Cyanide ion <=> Sulfite + Thiocyanate (R01931, EC 2.8.1.1). Catalysed by thiosulfate/3-mercaptopyruvate sulfurtransferase: B5808_09605.
* Adenylyl sulfate <=> P1,P4-Bis(5'-adenosyl)tetraphosphate. Adenylyl sulfate + ATP <=> Sulfate + P1,P4-Bis(5'-adenosyl)tetraphosphate (R01618, EC 2.7.7.53). Catalysed by ATP adenylyltransferase: B5808_09520.
* Adenosine <=> Adenine. Adenosine + Orthophosphate <=> Adenine + alpha-D-Ribose 1-phosphate (R01561, EC 2.4.2.1). Catalysed by purine-nucleoside phosphorylase: B5808_12940; purine-nucleoside phosphorylase: B5808_15735.
* AMP <=> Adenine. AMP + Diphosphate <=> Adenine + 5-Phospho-alpha-D-ribose 1-diphosphate (R00190, EC 2.4.2.7). Catalysed by adenine phosphoribosyltransferase: B5808_05965.
* P1,P4-Bis(5'-adenosyl)tetraphosphate <=> ADP. ADP + ATP <=> Orthophosphate + P1,P4-Bis(5'-adenosyl)tetraphosphate (R00126, EC 2.7.7.53). Catalysed by ATP adenylyltransferase: B5808_09520.
* 3',5'-Cyclic AMP <=> AMP. 3',5'-Cyclic AMP + H2O <=> AMP (R00191, EC 3.1.4.53). Catalysed by 3',5'-cyclic-AMP phosphodiesterase: B5808_04340, B5808_06110.
* dATP <=> dADP. dATP + Pyruvate <=> dADP + Phosphoenolpyruvate (R01138, EC 2.7.1.40). Catalysed by pyruvate kinase: B5808_09230.
* dADP <=> dAMP. ATP + dAMP <=> ADP + dADP (R01547, EC 2.7.4.3). Catalysed by adenylate kinase: B5808_04785.
* dAMP <=> Deoxyadenosine. dAMP + H2O <=> Deoxyadenosine + Orthophosphate (R02088, EC 3.1.3.5). Catalysed by 5'-nucleotidase: B5808_15110; 5'-nucleotidase: B5808_16480.
* Deoxyadenosine <=> Deoxyinosine. Deoxyadenosine + H2O <=> Deoxyinosine + Ammonia (R02556, EC 3.5.4.4). Catalysed by adenosine deaminase: B5808_12970, B5808_15740.
* Deoxyadenosine <=> Adenine. Deoxyadenosine + Orthophosphate <=> Adenine + 2-Deoxy-D-ribose 1-phosphate (R02557, EC 2.4.2.1). Catalysed by purine-nucleoside phosphorylase: B5808_12940; purine-nucleoside phosphorylase: B5808_15735.
* Dimethyl sulfone <=> Methanesulfonic acid. Dimethyl sulfone + 2 Reduced FMN + 2 Oxygen <=> Methanesulfonic acid + Formaldehyde + 2 FMN + 2 H2O (R10203, EC 1.14.14.35). Catalysed by dimethylsulfone monooxygenase: B5808_08160.
* Methanesulfonic acid <=> Sulfite. Methanesulfonic acid + Reduced FMN + Oxygen <=> FMN + Sulfite + H2O + Formaldehyde (R10206, EC 1.14.14.34, 1.14.14.5). Catalysed by FMN reductase: B5808_03690, B5808_10175.
* 1-(5'-Phosphoribosyl)-5-amino-4-imidazolecarboxamide <=> 5-Amino-4-imidazolecarboxyamide. 1-(5'-Phosphoribosyl)-5-amino-4-imidazolecarboxamide + Diphosphate <=> 5-Amino-4-imidazolecarboxyamide + 5-Phospho-alpha-D-ribose 1-diphosphate (R04378, EC 2.4.2.7). Catalysed by adenine phosphoribosyltransferase: B5808_05965.
* Inosine <=> Hypoxanthine. Inosine + H2O <=> Hypoxanthine + D-Ribose (R01770, EC 3.2.2.2). Catalysed by inosine/uridine nucleosidase: rihB (B5808_12990).
* Hypoxanthine <=> Deoxyinosine. Deoxyinosine + Orthophosphate <=> Hypoxanthine + 2-Deoxy-D-ribose 1-phosphate (R02748, EC 2.4.2.1). Catalysed by purine-nucleoside phosphorylase: B5808_12940; purine-nucleoside phosphorylase: B5808_15735.
* IMP <=> Hypoxanthine. IMP + Diphosphate <=> Hypoxanthine + 5-Phospho-alpha-D-ribose 1-diphosphate (R01132, EC 2.4.2.8). Catalysed by hypoxanthine phosphoribosyltransferase: B5808_04140.
* IMP <=> GMP. IMP + Ammonia + NADP+ <=> GMP + NADPH + H+ (R01134, EC 1.7.1.7). Catalysed by GMP reductase: B5808_10600.
* Dimethylallyl diphosphate <=> tRNA containing 6-isopentenyladenosine. Dimethylallyl diphosphate + tRNA adenine <=> Diphosphate + tRNA containing 6-isopentenyladenosine (R01122, EC 2.5.1.75). Catalysed by tRNA dimethylallyltransferase: B5808_06825.
* 3-Methyl-2-oxobutanoic acid <=> L-Valine. L-Valine + Pyruvate <=> 3-Methyl-2-oxobutanoic acid + L-Alanine (R01215, EC 2.6.1.66). Catalysed by alanine-synthesizing transaminase: B5808_03965.
* 3-Methyl-2-oxobutanoic acid <=> [Dihydrolipoyllysine-residue (2-methylpropanoyl)transferase] S-(2-methylpropanoyl)dihydrolipoyllysine. 3-Methyl-2-oxobutanoic acid + Enzyme N6-(lipoyl)lysine <=> [Dihydrolipoyllysine-residue (2-methylpropanoyl)transferase] S-(2-methylpropanoyl)dihydrolipoyllysine + CO2 (R01701, EC 1.2.4.4). Catalysed by 2-oxoisovalerate dehydrogenase E1 component subunit alpha: B5808_08355, B5808_18870; 2-oxoisovalerate dehydrogenase E1 component subunit beta: B5808_18865; 2-oxoisovalerate dehydrogenase E1 component: B5808_11410, B5808_16925.
* 2-Oxobutanoate <=> 2-(alpha-Hydroxypropyl)thiamine diphosphate. 2-Oxobutanoate + Thiamin diphosphate <=> 2-(alpha-Hydroxypropyl)thiamine diphosphate + CO2 (R10996, EC 1.2.4.4). Catalysed by 2-oxoisovalerate dehydrogenase E1 component subunit alpha: B5808_08355, B5808_18870; 2-oxoisovalerate dehydrogenase E1 component subunit beta: B5808_18865; 2-oxoisovalerate dehydrogenase E1 component: B5808_11410, B5808_16925.
